Cecum.out.p_ctg.gfa.seq.fa.len.linear.fa.bin.510 (ParkinsonLab/ChickenGIT_modeling): FUCDEGRA-NP
Organism: an organism or community that the file does not name
4 reactions and 2 genes.

1. 1,2-Ethanediol:NAD+ oxidoreductase (rxn01305_c0), EC 1.1.1.77
   NAD + 1,2-Ethanediol <=> H+ + NADH + Glycolaldehyde  (cytosol)
   Genes: sequence_1_124578_123424 or sequence_1_819017_816462
   KEGG R01781; MetaNetX MNXR107167

2. Propane-1,2-diol:NAD+ oxidoreductase (rxn01615_c0), EC 1.1.1.77
   NAD + 1,2-Propanediol <=> H+ + NADH + L-Lactaldehyde  (cytosol)
   Genes: sequence_1_124578_123424 or sequence_1_819017_816462
   KEGG R02257; MetaNetX MNXR107413

3. (S)-Propane-1,2-diol:NAD+ oxidoreductase (rxn15317_c0), EC 1.1.1.77
   NAD + (2S)-propane-1,2-diol <=> H+ + NADH + L-Lactaldehyde  (cytosol)
   Genes: sequence_1_124578_123424 or sequence_1_819017_816462

4. (R)-Propane-1,2-diol:NAD+ oxidoreductase (rxn02209_c0), EC 1.1.1.77
   NAD + (R)-1,2-Propanediol <=> H+ + NADH + D-Lactaldehyde  (cytosol)
   Genes: sequence_1_124578_123424 or sequence_1_819017_816462
   KEGG R03080; MetaNetX MNXR95713